A KEGG organism pathway
Organism: Tenacibaculum retecalamus (Prokaryotes > Bacteria > Bacteroidota > Tenacibaculum)
Derived from the reference map by orthology, which does not show that the pathway is active here.
Only part of this genome's gene assignments is listed here.

Reaction sequence 1:
Step 1: UMP <=> UDP. ATP + UMP <=> ADP + UDP (R00158, EC 2.7.4.22). Catalysed by uridylate kinase: pyrH (PG912_02020).
Step 2: UDP <=> UTP. ATP + UDP <=> ADP + UTP (R00156, EC 2.7.4.6). Catalysed by nucleoside-diphosphate kinase: PG912_04120.
Step 3: UTP => CTP. ATP + UTP + Ammonia <=> ADP + Orthophosphate + CTP (R00571, EC 6.3.4.2). Catalysed by CTP synthase: PG912_08285. Alternatively: ATP + UTP + L-Glutamine + H2O <=> ADP + Orthophosphate + CTP + L-Glutamate (R00573, EC 6.3.4.2). Catalysed by CTP synthase: PG912_08285.
Step 4: CTP <=> CDP. ATP + CDP <=> ADP + CTP (R00570, EC 2.7.4.6). Catalysed by nucleoside-diphosphate kinase: PG912_04120.

Reaction sequence 2:
Step 1: Pantothenate => D-4'-Phosphopantothenate. ATP + Pantothenate <=> ADP + D-4'-Phosphopantothenate (R03018, EC 2.7.1.33). Catalysed by type III pantothenate kinase: PG912_03060.
Step 2: D-4'-Phosphopantothenate => (R)-4'-Phosphopantothenoyl-L-cysteine. CTP + D-4'-Phosphopantothenate + L-Cysteine <=> CMP + Diphosphate + (R)-4'-Phosphopantothenoyl-L-cysteine (R04231, EC 6.3.2.5). Catalysed by phosphopantothenoylcysteine decarboxylase / phosphopantothenate---cysteine ligase: coaBC (PG912_09070).
Step 3: (R)-4'-Phosphopantothenoyl-L-cysteine => Pantetheine 4'-phosphate. (R)-4'-Phosphopantothenoyl-L-cysteine <=> Pantetheine 4'-phosphate + CO2 (R03269, EC 4.1.1.36). Catalysed by phosphopantothenoylcysteine decarboxylase / phosphopantothenate---cysteine ligase: coaBC.
Step 4: Pantetheine 4'-phosphate => Dephospho-CoA. ATP + Pantetheine 4'-phosphate <=> Diphosphate + Dephospho-CoA (R03035, EC 2.7.7.3). Catalysed by pantetheine-phosphate adenylyltransferase: coaD (PG912_08210).
Step 5: Dephospho-CoA => CoA. ATP + Dephospho-CoA <=> ADP + CoA (R00130, EC 2.7.1.24). Catalysed by dephospho-CoA kinase: coaE (PG912_09840).

Reaction sequence 3:
Step 1: Pimeloyl-[acyl-carrier protein] => 8-Amino-7-oxononanoate. Pimeloyl-[acyl-carrier protein] + L-Alanine <=> 8-Amino-7-oxononanoate + Acyl-carrier protein + CO2 (R10124, EC 2.3.1.47). Catalysed by 8-amino-7-oxononanoate synthase: PG912_01515.
Step 2: New starting compound: Pimeloyl-CoA => 8-Amino-7-oxononanoate. Pimeloyl-CoA + L-Alanine <=> 8-Amino-7-oxononanoate + CoA + CO2 (R03210, EC 2.3.1.47). Catalysed by 8-amino-7-oxononanoate synthase: PG912_01515.
Step 3: 8-Amino-7-oxononanoate => 7,8-Diaminononanoate. S-Adenosyl-L-methionine + 8-Amino-7-oxononanoate <=> S-Adenosyl-4-methylthio-2-oxobutanoate + 7,8-Diaminononanoate (R03231, EC 2.6.1.62). Catalysed by adenosylmethionine---8-amino-7-oxononanoate aminotransferase: bioA (PG912_01495).
Step 4: 7,8-Diaminononanoate => Dethiobiotin. ATP + 7,8-Diaminononanoate + CO2 <=> ADP + Orthophosphate + Dethiobiotin (R03182, EC 6.3.3.3). Catalysed by dethiobiotin synthetase: bioD (PG912_01505).
Step 5: Dethiobiotin => Biotin. Dethiobiotin + Sulfur donor + 2 S-Adenosyl-L-methionine + 2 e- + 2 H+ <=> Biotin + 2 L-Methionine + 2 5'-Deoxyadenosine (R01078, EC 2.8.1.6). Catalysed by biotin synthase: bioB (PG912_01470).

Reaction sequence 4:
Step 1: Tetrahydrofolate => 5,10-Methylenetetrahydrofolate. 5,10-Methylenetetrahydrofolate + Glycine + H2O <=> Tetrahydrofolate + L-Serine (R00945, EC 2.1.2.1). Catalysed by glycine hydroxymethyltransferase: PG912_07060.
Step 2: 5,10-Methylenetetrahydrofolate <=> 5,10-Methenyltetrahydrofolate. 5,10-Methylenetetrahydrofolate + NADP+ <=> 5,10-Methenyltetrahydrofolate + NADPH (R01220, EC 1.5.1.5). Catalysed by methylenetetrahydrofolate dehydrogenase (NADP+) / methenyltetrahydrofolate cyclohydrolase: folD (PG912_05995).
Step 3: 5,10-Methenyltetrahydrofolate <=> 10-Formyltetrahydrofolate. 5,10-Methenyltetrahydrofolate + H2O <=> 10-Formyltetrahydrofolate + H+ (R01655, EC 3.5.4.9). Catalysed by methylenetetrahydrofolate dehydrogenase (NADP+) / methenyltetrahydrofolate cyclohydrolase: folD.
Step 4: 10-Formyltetrahydrofolate => Tetrahydrofolate. Tetrahydrofolate + Formate + ATP <=> ADP + Orthophosphate + 10-Formyltetrahydrofolate (R00943, EC 6.3.4.3). Catalysed by formate--tetrahydrofolate ligase: PG912_11065.

Reaction sequence 5:
Step 1: Octanoyl-[acp] => [Lipoyl-carrier protein E2]-N6-octanoyl-L-lysine. Octanoyl-[acp] + Lipoyl-carrier protein E2 <=> [Lipoyl-carrier protein E2]-N6-octanoyl-L-lysine + Acyl-carrier protein (R12427, EC 2.3.1.181). Catalysed by lipoyl(octanoyl) transferase: lipB (PG912_02675).
Step 2: [Lipoyl-carrier protein E2]-N6-octanoyl-L-lysine => Enzyme N6-(dihydrolipoyl)lysine. [Lipoyl-carrier protein E2]-N6-octanoyl-L-lysine + [Fe-S] cluster scaffold protein carrying a [4Fe-4S]2+ cluster + 2 S-Adenosyl-L-methionine + 2 Reduced [2Fe-2S] ferredoxin + 8 H+ <=> Enzyme N6-(dihydrolipoyl)lysine + [Fe-S] cluster scaffold protein + 2 Hydrogen sulfide + 4 Fe2+ + 2 L-Methionine + 2 5'-Deoxyadenosine + 2 Oxidized [2Fe-2S] ferredoxin (R12423, EC 2.8.1.8). Catalysed by lipoyl synthase: lipA (PG912_07750).
Step 3: From the substrate of step 1: Octanoyl-[acp] => [Glycine cleavage system H]-N6-octanoyl-L-lysine. Octanoyl-[acp] + Glycine cleavage system H <=> [Glycine cleavage system H]-N6-octanoyl-L-lysine + Acyl-carrier protein (R12428, EC 2.3.1.181). Catalysed by lipoyl(octanoyl) transferase: lipB.
Step 4: [Glycine cleavage system H]-N6-octanoyl-L-lysine => Dihydrolipoylprotein. [Glycine cleavage system H]-N6-octanoyl-L-lysine + [Fe-S] cluster scaffold protein carrying a [4Fe-4S]2+ cluster + 2 S-Adenosyl-L-methionine + 2 Reduced [2Fe-2S] ferredoxin + 8 H+ <=> Dihydrolipoylprotein + [Fe-S] cluster scaffold protein + 2 Hydrogen sulfide + 4 Fe2+ + 2 L-Methionine + 2 5'-Deoxyadenosine + 2 Oxidized [2Fe-2S] ferredoxin (R12424, EC 2.8.1.8). Catalysed by lipoyl synthase: lipA.

Reaction sequence 6 (genes listed for only part of it):
Step 1: L-Glutamate => L-Glutamyl-tRNA(Glu). tRNA(Glu) + L-Glutamate + ATP <=> L-Glutamyl-tRNA(Glu) + Diphosphate + AMP (R05578, EC 6.1.1.17). Catalysed by glutamyl-tRNA synthetase: gltX (PG912_00075).
Step 2: L-Glutamyl-tRNA(Glu) => (S)-4-Amino-5-oxopentanoate. L-Glutamyl-tRNA(Glu) + NADPH + H+ <=> (S)-4-Amino-5-oxopentanoate + tRNA(Glu) + NADP+ (R04109, EC 1.2.1.70). Catalysed by glutamyl-tRNA reductase: hemA (PG912_08470).
Step 3: (S)-4-Amino-5-oxopentanoate => 5-Aminolevulinate. 5-Aminolevulinate <=> (S)-4-Amino-5-oxopentanoate (R02272, EC 5.4.3.8). Catalysed by glutamate-1-semialdehyde 2,1-aminomutase: hemL (PG912_08455).
Step 4: 5-Aminolevulinate => Porphobilinogen. 2 5-Aminolevulinate <=> Porphobilinogen + 2 H2O (R00036, EC 4.2.1.24). Catalysed by porphobilinogen synthase: hemB (PG912_08460).
Step 5: Porphobilinogen => Hydroxymethylbilane. 4 Porphobilinogen + H2O <=> Hydroxymethylbilane + 4 Ammonia (R00084, EC 2.5.1.61). Catalysed by hydroxymethylbilane synthase: hemC (PG912_08465).
Step 6: Hydroxymethylbilane => Uroporphyrinogen III. Hydroxymethylbilane <=> Uroporphyrinogen III + H2O (R03165, EC 4.2.1.75). Catalysed by uroporphyrinogen-III synthase: PG912_12475.
Step 7: Uroporphyrinogen III => Coproporphyrinogen III. Uroporphyrinogen III <=> Coproporphyrinogen III + 4 CO2 (R03197, EC 4.1.1.37). Catalysed by uroporphyrinogen decarboxylase: hemE (PG912_08445).
Step 8: Coproporphyrinogen III => Protoporphyrinogen IX. Coproporphyrinogen III + Oxygen <=> Protoporphyrinogen IX + 2 CO2 + 2 H2O (R03220, EC 1.3.3.3). Catalysed by coproporphyrinogen III oxidase: hemF (PG912_08430). Alternatively: Coproporphyrinogen III + 2 S-Adenosyl-L-methionine <=> Protoporphyrinogen IX + 2 CO2 + 2 L-Methionine + 2 5'-Deoxyadenosine (R06895, EC 1.3.98.3). Catalysed by oxygen-independent coproporphyrinogen III oxidase: hemN (PG912_10250).
Step 9: Protoporphyrinogen IX => Protoporphyrin. Reaction R03222 or R09489 or R12605.
Step 10: Protoporphyrin => Heme. Protoporphyrin + Fe2+ <=> Heme + 2 H+ (R00310, EC 4.98.1.1). Catalysed by protoporphyrin/coproporphyrin ferrochelatase: hemH (PG912_08485).

Reaction sequence 7 (genes listed for only part of it):
Step 1: L-Glutamyl-tRNA(Glu) => (S)-4-Amino-5-oxopentanoate. Reaction R04109 (hemA), as in step 2 of reaction sequence 6.
Step 2: (S)-4-Amino-5-oxopentanoate => 5-Aminolevulinate. Reaction R02272 (hemL), as in step 3 of reaction sequence 6.
Step 3: 5-Aminolevulinate => Porphobilinogen. Reaction R00036 (hemB), as in step 4 of reaction sequence 6.
Step 4: Porphobilinogen => Hydroxymethylbilane. Reaction R00084 (hemC), as in step 5 of reaction sequence 6.
Step 5: Hydroxymethylbilane => Uroporphyrinogen III. Reaction R03165 (PG912_12475), as in step 6 of reaction sequence 6.
Step 6: Uroporphyrinogen III => Precorrin 2. 2 S-Adenosyl-L-methionine + Uroporphyrinogen III <=> 2 S-Adenosyl-L-homocysteine + Precorrin 2 (R03194, EC 2.1.1.107). Catalysed by uroporphyrin-III C-methyltransferase: cobA (PG912_05510).
Step 7: Precorrin 2 => Sirohydrochlorin. Precorrin 2 + NAD+ <=> Sirohydrochlorin + NADH + H+ (R03947, EC 1.3.1.76). Catalysed by precorrin-2 dehydrogenase: PG912_05520.
Step 8: Sirohydrochlorin => Siroheme. Reaction R02864.

Reaction sequence 8 (genes listed for only part of it):
Step 1: GTP => 2,5-Diamino-6-(5-phospho-D-ribosylamino)pyrimidin-4(3H)-one. GTP + 4 H2O <=> Formate + 2,5-Diamino-6-(5-phospho-D-ribosylamino)pyrimidin-4(3H)-one + 2 Orthophosphate (R00425, EC 3.5.4.25). Catalysed by 3,4-dihydroxy 2-butanone 4-phosphate synthase / GTP cyclohydrolase II: ribB (PG912_09250).
Step 2: 2,5-Diamino-6-(5-phospho-D-ribosylamino)pyrimidin-4(3H)-one => Dihydroneopterin phosphate. Reaction R11072.
Step 3: Dihydroneopterin phosphate => 7,8-Dihydroneopterin. Reaction R04621.
Step 4: 7,8-Dihydroneopterin => 6-(Hydroxymethyl)-7,8-dihydropterin. 7,8-Dihydroneopterin <=> Glycolaldehyde + 6-(Hydroxymethyl)-7,8-dihydropterin (R03504, EC 4.1.2.25). Catalysed by 7,8-dihydroneopterin aldolase/epimerase/oxygenase: folB (PG912_12775).
Step 5: 6-(Hydroxymethyl)-7,8-dihydropterin => 6-Hydroxymethyl-7,8-dihydropterin diphosphate. Reaction R03503.
Step 6: From the product of step 4: 6-(Hydroxymethyl)-7,8-dihydropterin => Dihydropteroate. 6-(Hydroxymethyl)-7,8-dihydropterin + 4-Aminobenzoate <=> Dihydropteroate + H2O (R03066, EC 2.5.1.15). Catalysed by dihydropteroate synthase: folP (PG912_10665).
Step 7: From the product of step 5: 6-Hydroxymethyl-7,8-dihydropterin diphosphate => Dihydropteroate. 6-Hydroxymethyl-7,8-dihydropterin diphosphate + 4-Aminobenzoate <=> Diphosphate + Dihydropteroate (R03067, EC 2.5.1.15). Catalysed by dihydropteroate synthase: folP.
Step 8: Dihydropteroate => Dihydrofolate. ATP + Dihydropteroate + L-Glutamate <=> ADP + Orthophosphate + Dihydrofolate (R02237, EC 6.3.2.12, 6.3.2.17). Catalysed by dihydrofolate synthase / folylpolyglutamate synthase: PG912_10925.
Step 9: Dihydrofolate <=> Tetrahydrofolate. Tetrahydrofolate + NAD+ <=> Dihydrofolate + NADH + H+ (R00936, EC 1.5.1.3). Catalysed by dihydrofolate reductase: PG912_11840. Alternatively: Tetrahydrofolate + NADP+ <=> Dihydrofolate + NADPH + H+ (R00939, EC 1.5.1.3). Catalysed by dihydrofolate reductase: PG912_11840.

Reaction sequence 9 (genes listed for only part of it):
Step 1: GTP => 2,5-Diamino-6-(5-phospho-D-ribosylamino)pyrimidin-4(3H)-one. Reaction R00425 (ribB), as in step 1 of reaction sequence 8.
Step 2: 2,5-Diamino-6-(5-phospho-D-ribosylamino)pyrimidin-4(3H)-one => 5-Amino-6-(5'-phosphoribosylamino)uracil. Reaction R03459.
Step 3: 5-Amino-6-(5'-phosphoribosylamino)uracil => 5-Amino-6-(5'-phospho-D-ribitylamino)uracil. Reaction R03458.
Step 4: 5-Amino-6-(5'-phospho-D-ribitylamino)uracil => 5-Amino-6-(1-D-ribitylamino)uracil. Reaction R07280.
Step 5: New starting compound: D-Ribulose 5-phosphate => L-3,4-Dihydroxybutan-2-one 4-phosphate. D-Ribulose 5-phosphate <=> L-3,4-Dihydroxybutan-2-one 4-phosphate + Formate (R07281, EC 4.1.99.12). Catalysed by 3,4-dihydroxy 2-butanone 4-phosphate synthase / GTP cyclohydrolase II: ribB.
Step 6: 5-Amino-6-(1-D-ribitylamino)uracil + L-3,4-Dihydroxybutan-2-one 4-phosphate => 6,7-Dimethyl-8-(D-ribityl)lumazine. 5-Amino-6-(1-D-ribitylamino)uracil + L-3,4-Dihydroxybutan-2-one 4-phosphate <=> 6,7-Dimethyl-8-(D-ribityl)lumazine + 2 H2O + Orthophosphate (R04457, EC 2.5.1.78). Catalysed by 6,7-dimethyl-8-ribityllumazine synthase: ribH (PG912_04095).
Step 7: 6,7-Dimethyl-8-(D-ribityl)lumazine => Riboflavin. 2 6,7-Dimethyl-8-(D-ribityl)lumazine <=> Riboflavin + 5-Amino-6-(1-D-ribitylamino)uracil (R00066, EC 2.5.1.9). Catalysed by riboflavin synthase: PG912_01810.
Step 8: Riboflavin => FMN. ATP + Riboflavin <=> ADP + FMN (R00549, EC 2.7.1.26). Catalysed by riboflavin kinase / FMN adenylyltransferase: PG912_00635.
Step 9: FMN => FAD. ATP + FMN <=> Diphosphate + FAD (R00161, EC 2.7.7.2). Catalysed by riboflavin kinase / FMN adenylyltransferase: PG912_00635.

Reaction sequence 10 (genes listed for only part of it):
Step 1: Sulfur-carrier protein => Adenylyl-[sulfur-carrier protein]. Reaction R07459.
Step 2: Adenylyl-[sulfur-carrier protein] => Thiocarboxy-[sulfur-carrier protein]. Reaction R07461.
Step 3: New starting compound: L-Tyrosine => Iminoglycine. L-Tyrosine + S-Adenosyl-L-methionine + Reduced acceptor <=> Iminoglycine + 4-Cresol + 5'-Deoxyadenosine + L-Methionine + Acceptor (R10246, EC 4.1.99.19). Catalysed by 2-iminoacetate synthase: thiH (PG912_03915).
Step 4: 1-Deoxy-D-xylulose 5-phosphate + Iminoglycine + Thiocarboxy-[sulfur-carrier protein] => 2-[(2R,5Z)-2-Carboxy-4-methylthiazol-5(2H)-ylidene]ethyl phosphate. 1-Deoxy-D-xylulose 5-phosphate + Iminoglycine + Thiocarboxy-[sulfur-carrier protein] <=> 2-[(2R,5Z)-2-Carboxy-4-methylthiazol-5(2H)-ylidene]ethyl phosphate + Sulfur-carrier protein + 2 H2O (R10247, EC 2.8.1.10). Catalysed by thiazole synthase: PG912_03910.
Step 5: 2-[(2R,5Z)-2-Carboxy-4-methylthiazol-5(2H)-ylidene]ethyl phosphate => 2-(2-Carboxy-4-methylthiazol-5-yl)ethyl phosphate. Reaction R09977.
Step 6: New starting compound: Aminoimidazole ribotide => 4-Amino-2-methyl-5-(phosphooxymethyl)pyrimidine. Aminoimidazole ribotide + S-Adenosyl-L-methionine <=> 4-Amino-2-methyl-5-(phosphooxymethyl)pyrimidine + 5'-Deoxyadenosine + L-Methionine + Formate + CO (R03472, EC 4.1.99.17). Catalysed by phosphomethylpyrimidine synthase: thiC (PG912_03890).
Step 7: 4-Amino-2-methyl-5-(phosphooxymethyl)pyrimidine => 4-Amino-5-hydroxymethyl-2-methylpyrimidine diphosphate. ATP + 4-Amino-2-methyl-5-(phosphooxymethyl)pyrimidine <=> ADP + 4-Amino-5-hydroxymethyl-2-methylpyrimidine diphosphate (R04509, EC 2.7.4.7). Catalysed by hydroxymethylpyrimidine/phosphomethylpyrimidine kinase: PG912_03900.
Step 8: 4-Amino-5-hydroxymethyl-2-methylpyrimidine diphosphate + 2-(2-Carboxy-4-methylthiazol-5-yl)ethyl phosphate => Thiamin monophosphate. 4-Amino-5-hydroxymethyl-2-methylpyrimidine diphosphate + 2-(2-Carboxy-4-methylthiazol-5-yl)ethyl phosphate <=> Thiamin monophosphate + Diphosphate + CO2 (R10712, EC 2.5.1.3). Catalysed by thiamine-phosphate pyrophosphorylase: PG912_03895.
Step 9: Thiamin monophosphate => Thiamin diphosphate. ATP + Thiamin monophosphate <=> ADP + Thiamin diphosphate (R00617, EC 2.7.4.16). Catalysed by thiamine-monophosphate kinase: thiL (PG912_01615).

Reaction sequence 11 (genes listed for only part of it):
Step 1: Chorismate <=> Isochorismate. Reaction R01717.
Step 2: Isochorismate => 2-Succinyl-5-enolpyruvyl-6-hydroxy-3-cyclohexene-1-carboxylate. Isochorismate + 2-Oxoglutarate <=> 2-Succinyl-5-enolpyruvyl-6-hydroxy-3-cyclohexene-1-carboxylate + CO2 (R08165, EC 2.2.1.9). Catalysed by 2-succinyl-5-enolpyruvyl-6-hydroxy-3-cyclohexene-1-carboxylate synthase: menD (PG912_10005).
Step 3: 2-Succinyl-5-enolpyruvyl-6-hydroxy-3-cyclohexene-1-carboxylate => (1R,6R)-6-Hydroxy-2-succinylcyclohexa-2,4-diene-1-carboxylate. Reaction R08166.
Step 4: (1R,6R)-6-Hydroxy-2-succinylcyclohexa-2,4-diene-1-carboxylate => 2-Succinylbenzoate. Reaction R04031.
Step 5: 2-Succinylbenzoate => 2-Succinylbenzoyl-CoA. ATP + 2-Succinylbenzoate + CoA <=> AMP + Diphosphate + 2-Succinylbenzoyl-CoA (R04030, EC 6.2.1.26). Catalysed by o-succinylbenzoate---CoA ligase: PG912_09420.
Step 6: 2-Succinylbenzoyl-CoA => 1,4-Dihydroxy-2-naphthoyl-CoA. 2-Succinylbenzoyl-CoA <=> 1,4-Dihydroxy-2-naphthoyl-CoA + H2O (R07263, EC 4.1.3.36). Catalysed by naphthoate synthase: PG912_09990.
Step 7: 1,4-Dihydroxy-2-naphthoyl-CoA => 1,4-Dihydroxy-2-naphthoate. 1,4-Dihydroxy-2-naphthoyl-CoA + H2O <=> 1,4-Dihydroxy-2-naphthoate + CoA (R07262, EC 3.1.2.28). Catalysed by 1,4-dihydroxy-2-naphthoyl-CoA hydrolase: PG912_09785.
Step 8: 1,4-Dihydroxy-2-naphthoate + all-trans-Polyprenyl diphosphate => Demethylmenaquinol. all-trans-Polyprenyl diphosphate + 1,4-Dihydroxy-2-naphthoate <=> Demethylmenaquinol + Diphosphate + CO2 (R10757, EC 2.5.1.74). Catalysed by 1,4-dihydroxy-2-naphthoate polyprenyltransferase: menA (PG912_09440).
Step 9: Demethylmenaquinol => Menaquinol. Demethylmenaquinol + S-Adenosyl-L-methionine <=> Menaquinol + S-Adenosyl-L-homocysteine (R09736, EC 2.1.1.163). Catalysed by demethylmenaquinone methyltransferase / 2-methoxy-6-polyprenyl-1,4-benzoquinol methylase: ubiE (PG912_11445).

Reaction sequence 12 (genes listed for only part of it):
Step 1: Malonyl-[acyl-carrier protein] => Malonyl-[acp] methyl ester. Reaction R09543.
Step 2: Malonyl-[acp] methyl ester => 3-Ketoglutaryl-[acp] methyl ester. Malonyl-[acp] methyl ester + Malonyl-[acyl-carrier protein] <=> 3-Ketoglutaryl-[acp] methyl ester + CO2 + Acyl-carrier protein (R10115, EC 2.3.1.179). Catalysed by 3-oxoacyl-[acyl-carrier-protein] synthase II: fabF (PG912_01090).
Step 3: 3-Ketoglutaryl-[acp] methyl ester => 3-Hydroxyglutaryl-[acp] methyl ester. 3-Ketoglutaryl-[acp] methyl ester + NADPH + H+ <=> 3-Hydroxyglutaryl-[acp] methyl ester + NADP+ (R10116, EC 1.1.1.100). Catalysed by 3-oxoacyl-[acyl-carrier protein] reductase: fabG (PG912_07070).
Step 4: 3-Hydroxyglutaryl-[acp] methyl ester => Enoylglutaryl-[acp] methyl ester. Reaction R10117.
Step 5: Enoylglutaryl-[acp] methyl ester => Glutaryl-[acp] methyl ester. Enoylglutaryl-[acp] methyl ester + NADPH + H+ <=> Glutaryl-[acp] methyl ester + NADP+ (R10118, EC 1.3.1.10). Catalysed by enoyl-[acyl-carrier protein] reductase I: PG912_09055.
Step 6: Glutaryl-[acp] methyl ester => 3-Ketopimeloyl-[acp] methyl ester. Glutaryl-[acp] methyl ester + Malonyl-[acyl-carrier protein] <=> 3-Ketopimeloyl-[acp] methyl ester + CO2 + Acyl-carrier protein (R10119, EC 2.3.1.179). Catalysed by 3-oxoacyl-[acyl-carrier-protein] synthase II: fabF.
Step 7: 3-Ketopimeloyl-[acp] methyl ester => 3-Hydroxypimeloyl-[acp] methyl ester. 3-Ketopimeloyl-[acp] methyl ester + NADPH + H+ <=> 3-Hydroxypimeloyl-[acp] methyl ester + NADP+ (R10120, EC 1.1.1.100). Catalysed by 3-oxoacyl-[acyl-carrier protein] reductase: fabG.
Step 8: 3-Hydroxypimeloyl-[acp] methyl ester => Enoylpimeloyl-[acp] methyl ester. Reaction R10121.
Step 9: Enoylpimeloyl-[acp] methyl ester => Pimeloyl-[acyl-carrier protein] methyl ester. Enoylpimeloyl-[acp] methyl ester + NADPH + H+ <=> Pimeloyl-[acyl-carrier protein] methyl ester + NADP+ (R10122, EC 1.3.1.10). Catalysed by enoyl-[acyl-carrier protein] reductase I: PG912_09055.
Step 10: Pimeloyl-[acyl-carrier protein] methyl ester => Pimeloyl-[acyl-carrier protein]. Reaction R09725.

Reaction sequence 13 (genes listed for only part of it):
Step 1: L-Tryptophan => L-Formylkynurenine. L-Tryptophan + Oxygen <=> L-Formylkynurenine (R00678, EC 1.13.11.11). Catalysed by tryptophan 2,3-dioxygenase: PG912_13070.
Step 2: L-Formylkynurenine => L-Kynurenine. Reaction R01959.
Step 3: L-Kynurenine => 3-Hydroxy-L-kynurenine. L-Kynurenine + Oxygen + NADPH + H+ <=> 3-Hydroxy-L-kynurenine + NADP+ + H2O (R01960, EC 1.14.13.9). Catalysed by kynurenine 3-monooxygenase: PG912_04795.
Step 4: 3-Hydroxy-L-kynurenine => 3-Hydroxyanthranilate. Reaction R02668.
Step 5: 3-Hydroxyanthranilate => 2-Amino-3-carboxymuconate semialdehyde. 3-Hydroxyanthranilate + Oxygen <=> 2-Amino-3-carboxymuconate semialdehyde (R02665, EC 1.13.11.6). Catalysed by 3-hydroxyanthranilate 3,4-dioxygenase: PG912_04830.
Step 6: 2-Amino-3-carboxymuconate semialdehyde => Quinolinate. Quinolinate + H2O <=> 2-Amino-3-carboxymuconate semialdehyde (R04293). Non-enzymatic.
Step 7: Quinolinate => Nicotinate D-ribonucleotide. Nicotinate D-ribonucleotide + Diphosphate + CO2 <=> Quinolinate + 5-Phospho-alpha-D-ribose 1-diphosphate (R03348, EC 2.4.2.19). Catalysed by nicotinate-nucleotide pyrophosphorylase (carboxylating): nadC (PG912_03970).
Step 8: Nicotinate D-ribonucleotide => Deamino-NAD+. ATP + Nicotinate D-ribonucleotide <=> Diphosphate + Deamino-NAD+ (R03005, EC 2.7.7.18). Catalysed by nicotinate-nucleotide adenylyltransferase: nadD (PG912_01640).
Step 9: Deamino-NAD+ => NAD+. ATP + Deamino-NAD+ + Ammonia <=> AMP + Diphosphate + NAD+ (R00189, EC 6.3.1.5). Catalysed by NAD+ synthase: nadE (PG912_02585).

Reaction sequence 14 (genes listed for only part of it):
Step 1: L-Glutamine => Carbamoyl phosphate. 2 ATP + L-Glutamine + HCO3- + H2O <=> 2 ADP + Orthophosphate + L-Glutamate + Carbamoyl phosphate (R00575, EC 6.3.5.5). Catalysed by carbamoyl-phosphate synthase large subunit: carB (PG912_08275); carbamoyl-phosphate synthase small subunit: carA (PG912_03865).
Step 2: Carbamoyl phosphate => N-Carbamoyl-L-aspartate. Reaction R01397.
Step 3: N-Carbamoyl-L-aspartate => (S)-Dihydroorotate. (S)-Dihydroorotate + H2O <=> N-Carbamoyl-L-aspartate (R01993, EC 3.5.2.3). Catalysed by dihydroorotase: PG912_04545.
Step 4: (S)-Dihydroorotate => Orotate. (S)-Dihydroorotate + Quinone <=> Orotate + Hydroquinone (R01868, EC 1.3.5.2). Catalysed by dihydroorotate dehydrogenase: PG912_06650.
Step 5: Orotate + 5-Phospho-alpha-D-ribose 1-diphosphate => Orotidine 5'-phosphate. Orotidine 5'-phosphate + Diphosphate <=> Orotate + 5-Phospho-alpha-D-ribose 1-diphosphate (R01870, EC 2.4.2.10). Catalysed by orotate phosphoribosyltransferase: pyrE (PG912_04915).
Step 6: Orotidine 5'-phosphate => UMP. Orotidine 5'-phosphate <=> UMP + CO2 (R00965, EC 4.1.1.23). Catalysed by orotidine-5'-phosphate decarboxylase: pyrF (PG912_03360).

Reaction sequence 15 (genes listed for only part of it):
Step 1: GTP => (8S)-3',8-Cyclo-7,8-dihydroguanosine 5'-triphosphate. GTP + S-Adenosyl-L-methionine + Reduced acceptor <=> (8S)-3',8-Cyclo-7,8-dihydroguanosine 5'-triphosphate + 5'-Deoxyadenosine + L-Methionine + Acceptor (R09394, EC 4.1.99.22). Catalysed by GTP 3',8-cyclase: moaA (PG912_00390).
Step 2: (8S)-3',8-Cyclo-7,8-dihydroguanosine 5'-triphosphate => Precursor Z. (8S)-3',8-Cyclo-7,8-dihydroguanosine 5'-triphosphate + H2O <=> Precursor Z + Diphosphate (R11372, EC 4.6.1.17). Catalysed by cyclic pyranopterin monophosphate synthase: moaC (PG912_00370).
Step 3: Precursor Z => Molybdopterin. Precursor Z + 2 Thiocarboxy-[sulfur-carrier protein] <=> Molybdopterin + 2 Sulfur-carrier protein (R09395, EC 2.8.1.12). Catalysed by molybdopterin synthase catalytic subunit: PG912_13020.
Step 4: Molybdopterin => Adenylated molybdopterin. Reaction R09726.
Step 5: Adenylated molybdopterin => Molybdoenzyme molybdenum cofactor. Adenylated molybdopterin + Molybdate <=> Molybdoenzyme molybdenum cofactor + AMP + H2O (R09735, EC 2.10.1.1). Catalysed by molybdopterin molybdotransferase: PG912_00385.

Reaction sequence 16 (genes listed for only part of it):
Step 1: IMP => N6-(1,2-Dicarboxyethyl)-AMP. GTP + IMP + L-Aspartate <=> GDP + Orthophosphate + N6-(1,2-Dicarboxyethyl)-AMP (R01135, EC 6.3.4.4). Catalysed by adenylosuccinate synthase: PG912_05700.
Step 2: N6-(1,2-Dicarboxyethyl)-AMP => AMP. N6-(1,2-Dicarboxyethyl)-AMP <=> Fumarate + AMP (R01083, EC 4.3.2.2). Catalysed by adenylosuccinate lyase: purB (PG912_06535).
Step 3: AMP => ADP. Reaction R00127 or R00333.
Step 4: ADP => ATP. ATP + NDP <=> ADP + Nucleoside triphosphate (R00331, EC 2.7.4.6). Catalysed by nucleoside-diphosphate kinase: PG912_04120.

Reaction sequence 17 (genes listed for only part of it):
Step 1: L-Valine <=> 3-Methyl-2-oxobutanoic acid. L-Valine + 2-Oxoglutarate <=> 3-Methyl-2-oxobutanoic acid + L-Glutamate (R01214, EC 2.6.1.42). Catalysed by branched-chain amino acid aminotransferase: PG912_02795, PG912_04450, PG912_05650.
Step 2: 3-Methyl-2-oxobutanoic acid => 2-Dehydropantoate. 5,10-Methylenetetrahydrofolate + 3-Methyl-2-oxobutanoic acid + H2O <=> Tetrahydrofolate + 2-Dehydropantoate (R01226, EC 2.1.2.11). Catalysed by 3-methyl-2-oxobutanoate hydroxymethyltransferase: panB (PG912_01445).
Step 3: 2-Dehydropantoate => (R)-Pantoate. Reaction R02472.
Step 4: New starting compound: L-Aspartate => beta-Alanine. Reaction R00489.
Step 5: (R)-Pantoate + beta-Alanine => Pantothenate. ATP + (R)-Pantoate + beta-Alanine <=> AMP + Diphosphate + Pantothenate (R02473, EC 6.3.2.1). Catalysed by pantoate--beta-alanine ligase: panC (PG912_00925).

Further reactions:
2-Methoxy-6-all-trans-polyprenyl-1,4-benzoquinol => 5-Methoxy-2-methyl-3-(all-trans-polyprenyl)benzene-1,4-diol. S-Adenosyl-L-methionine + 2-Methoxy-6-all-trans-polyprenyl-1,4-benzoquinol <=> S-Adenosyl-L-homocysteine + 5-Methoxy-2-methyl-3-(all-trans-polyprenyl)benzene-1,4-diol (R09737, EC 2.1.1.201). Catalysed by demethylmenaquinone methyltransferase / 2-methoxy-6-polyprenyl-1,4-benzoquinol methylase: ubiE.
Cob(II)yrinate a,c diamide => Adenosyl cobyrinate a,c diamide. 2 ATP + 2 Cob(II)yrinate a,c diamide + [Reduced NADPH---hemoprotein reductase] <=> 2 Triphosphate + 2 Adenosyl cobyrinate a,c diamide + [Oxidized NADPH---hemoprotein reductase] (R12184, EC 2.5.1.17). Catalysed by cob(I)alamin adenosyltransferase: PG912_09180.
Coproporphyrin III => Fe-coproporphyrin III. Fe-coproporphyrin III + 2 H+ <=> Coproporphyrin III + Fe2+ (R11329, EC 4.99.1.9). Catalysed by protoporphyrin/coproporphyrin ferrochelatase: hemH.
UDP-glucose => UDP-glucuronate. UDP-glucose + H2O + 2 NAD+ <=> UDP-glucuronate + 2 NADH + 2 H+ (R00286, EC 1.1.1.22). Catalysed by UDPglucose 6-dehydrogenase: PG912_10935.
2-Oxo-3-hydroxy-4-phosphobutanoate <=> O-Phospho-4-hydroxy-L-threonine. O-Phospho-4-hydroxy-L-threonine + 2-Oxoglutarate <=> 2-Oxo-3-hydroxy-4-phosphobutanoate + L-Glutamate (R05085, EC 2.6.1.52). Catalysed by phosphoserine aminotransferase: serC (PG912_07880).
3-Amino-2-oxopropyl phosphate => Pyridoxine phosphate. 3-Amino-2-oxopropyl phosphate + 1-Deoxy-D-xylulose 5-phosphate <=> Pyridoxine phosphate + Orthophosphate + 2 H2O (R05838, EC 2.6.99.2). Catalysed by pyridoxine 5-phosphate synthase: PG912_02535.
3-Aminopropanal => beta-Alanine. 3-Aminopropanal + NAD+ + H2O <=> beta-Alanine + NADH + H+ (R00904, EC 1.2.1.3). Catalysed by aldehyde dehydrogenase (NAD+): PG912_11585.
8-Amino-7-(carboxyamino)nonanoate => Dethiobiotin. 8-Amino-7-(carboxyamino)nonanoate + ATP <=> Dethiobiotin + ADP + Orthophosphate (R12934, EC 6.3.3.3). Catalysed by dethiobiotin synthetase: bioD.
Chorismate => 4-Amino-4-deoxychorismate. Chorismate + L-Glutamine <=> 4-Amino-4-deoxychorismate + L-Glutamate (R01716, EC 2.6.1.85). Catalysed by para-aminobenzoate synthetase component I: PG912_11900.
Heme => Heme O. Heme + H2O + trans,trans-Farnesyl diphosphate <=> Heme O + Diphosphate (R07411, EC 2.5.1.141). Catalysed by heme o synthase: cyoE (PG912_01010).
Heme O => Heme A. Heme O + H2O + 2 Acceptor <=> Heme A + 2 Reduced acceptor (R07412, EC 1.17.99.9). Catalysed by heme a synthase: PG912_00440.
GTP => 7,8-Dihydroneopterin 3'-triphosphate. GTP + H2O <=> 7,8-Dihydroneopterin 3'-triphosphate + Formate (R00424, EC 3.5.4.16). Catalysed by GTP cyclohydrolase IA: folE (PG912_03995), folE (PG912_07875).
7,8-Dihydroneopterin 3'-triphosphate => 6-Pyruvoyltetrahydropterin. 7,8-Dihydroneopterin 3'-triphosphate <=> 6-Pyruvoyltetrahydropterin + Triphosphate (R04286, EC 4.2.3.12). Catalysed by 6-pyruvoyltetrahydropterin/6-carboxytetrahydropterin synthase: PG912_00290, PG912_09640.
4-Methyl-5-(2-phosphooxyethyl)thiazole + 4-Amino-5-hydroxymethyl-2-methylpyrimidine diphosphate => Thiamin monophosphate. 4-Amino-5-hydroxymethyl-2-methylpyrimidine diphosphate + 4-Methyl-5-(2-phosphooxyethyl)thiazole <=> Diphosphate + Thiamin monophosphate (R03223, EC 2.5.1.3). Catalysed by thiamine-phosphate pyrophosphorylase: PG912_03895.
NAD+ => NADP+. ATP + NAD+ <=> ADP + NADP+ (R00104, EC 2.7.1.23). Catalysed by NAD+ kinase: PG912_02525.
Dihydrofolate <=> Folate. Dihydrofolate + NAD+ <=> Folate + NADH + H+ (R02235, EC 1.5.1.3). Catalysed by dihydrofolate reductase: PG912_11840.
Folate => Tetrahydrofolate. Tetrahydrofolate + 2 NAD+ <=> Folate + 2 NADH + 2 H+ (R00937, EC 1.5.1.3). Catalysed by dihydrofolate reductase: PG912_11840.
Tetrahydrofolate <=> THF-L-glutamate. ATP + Tetrahydrofolate + L-Glutamate <=> ADP + Orthophosphate + THF-L-glutamate (R00942, EC 6.3.2.17). Catalysed by dihydrofolate synthase / folylpolyglutamate synthase: PG912_10925.
Folate => Tetrahydrofolate. Tetrahydrofolate + 2 NADP+ <=> Folate + 2 NADPH + 2 H+ (R00940, EC 1.5.1.3). Catalysed by dihydrofolate reductase: PG912_11840.
Dihydrofolate <=> Folate. Dihydrofolate + NADP+ <=> Folate + NADPH + H+ (R02236, EC 1.5.1.3). Catalysed by dihydrofolate reductase: PG912_11840.
UDP-glucuronate <=> UDP-D-galacturonate (R01385, EC 5.1.3.6). Catalysed by UDP-glucuronate 4-epimerase: PG912_10930.
4-Amino-5-hydroxymethyl-2-methylpyrimidine => 4-Amino-2-methyl-5-(phosphooxymethyl)pyrimidine. ATP + 4-Amino-5-hydroxymethyl-2-methylpyrimidine <=> ADP + 4-Amino-2-methyl-5-(phosphooxymethyl)pyrimidine (R03471, EC 2.7.1.49). Catalysed by hydroxymethylpyrimidine/phosphomethylpyrimidine kinase: PG912_03900.
Enzyme N6-(dihydrolipoyl)lysine <=> Enzyme N6-(lipoyl)lysine. Enzyme N6-(dihydrolipoyl)lysine + NAD+ <=> Enzyme N6-(lipoyl)lysine + NADH + H+ (R07618, EC 1.8.1.4). Catalysed by dihydrolipoyl dehydrogenase: lpdA (PG912_03100), lpdA (PG912_09305).
L-Methionine => S-Adenosyl-L-methionine. Orthophosphate + Diphosphate + S-Adenosyl-L-methionine <=> ATP + L-Methionine + H2O (R00177, EC 2.5.1.6). Catalysed by S-adenosylmethionine synthetase: metK (PG912_02755).
Cob(I)alamin => Cobamide coenzyme. ATP + Cob(I)alamin <=> Triphosphate + Cobamide coenzyme (R01492, EC 2.5.1.17). Catalysed by cob(I)alamin adenosyltransferase: PG912_09180.
3-(4-Hydroxyphenyl)pyruvate => Homogentisate. 3-(4-Hydroxyphenyl)pyruvate + Oxygen <=> Homogentisate + CO2 (R02521, EC 1.13.11.27). Catalysed by 4-hydroxyphenylpyruvate dioxygenase: hppD (PG912_13075).
L-Cysteine => [Enzyme]-S-sulfanylcysteine. [Enzyme]-cysteine + L-Cysteine <=> [Enzyme]-S-sulfanylcysteine + L-Alanine (R07460, EC 2.8.1.7). Catalysed by cysteine desulfurase: PG912_04655.
7,8-Dihydrobiopterin => Tetrahydrobiopterin. Tetrahydrobiopterin + NADP+ <=> 7,8-Dihydrobiopterin + NADPH + H+ (R11765, EC 1.5.1.3). Catalysed by dihydrofolate reductase: PG912_11840.
THF-polyglutamate <=> THF-polyglutamate. ATP + THF-polyglutamate(n) + L-Glutamate <=> ADP + Orthophosphate + THF-polyglutamate(n+1) (R04241, EC 6.3.2.17). Catalysed by dihydrofolate synthase / folylpolyglutamate synthase: PG912_10925.

This pathway is Biosynthesis of cofactors - Tenacibaculum retecalamus.
KEGG pathway trt01240
Class: Pathway map

Modules complete in this genome:
Pyrimidine ribonucleotide biosynthesis, UMP => UDP/UTP,CDP/CTP (M00052)
C1-unit interconversion, prokaryotes (M00140)
Coenzyme A biosynthesis, pantothenate => CoA (M00120)
Biotin biosynthesis, pimeloyl-ACP/CoA => biotin (M00123)
Lipoic acid biosynthesis, plants and bacteria, octanoyl-ACP => dihydrolipoyl-E2/H (M00881)
